Pentose phosphate pathway in Ruminococcus bromii YE282
Subsystem of EMBL GEMs Ruminococcus bromii YE282, a genome-scale metabolic model of Ruminococcus bromii YE282. It holds 7 reactions and 8 genes.
The model file names no subsystems; reactions are grouped by the subsystem or pathway that their identifiers have in BiGG, VMH, KEGG or MetaCyc, so a group may be only a fragment of its pathway.

1. Glucose 6 phosphate isomerase, EC 5.3.1.9
   D-Glucose 6-phosphate <-> Beta D glucose 6 phosphate  (cytosol)
   Genes: WP_092976013.1

2. Ribose-5-phosphate isomerase, EC 5.3.1.6
   Alpha-D-Ribose 5-phosphate <-> D-Ribulose 5-phosphate  (cytosol)
   Genes: WP_092974471.1

3. Ribulose 5-phosphate 3-epimerase, EC 5.1.3.1
   D-Ribulose 5-phosphate <-> D-Xylulose 5-phosphate  (cytosol)
   Genes: WP_092974695.1 or WP_092977954.1

4. Transketolase, EC 2.2.1.1
   Alpha-D-Ribose 5-phosphate + D-Xylulose 5-phosphate <-> Glyceraldehyde 3-phosphate + Sedoheptulose 7-phosphate  (cytosol)
   Genes: WP_092975267.1 and WP_092975270.1

5. Transketolase, EC 2.2.1.1
   D-Erythrose 4-phosphate + D-Xylulose 5-phosphate <-> D-Fructose 6-phosphate + Glyceraldehyde 3-phosphate  (cytosol)
   Genes: WP_092975267.1 and WP_092975270.1

6. Phosphofructokinase (s7p), EC 2.7.1.11
   ATP + Sedoheptulose 7-phosphate -> ADP + H+ + Sedoheptulose 1,7-bisphosphate  (cytosol)
   Genes: WP_092973905.1 or WP_092978154.1

7. Sedoheptulose 1,7-bisphosphate D-glyceraldehyde-3-phosphate-lyase, EC 4.1.2.13
   Sedoheptulose 1,7-bisphosphate <-> Dihydroxyacetone phosphate + D-Erythrose 4-phosphate  (cytosol)

Genes: WP_092976013.1, WP_092973905.1, WP_092978154.1, WP_092974695.1, WP_092977954.1, WP_092974471.1, WP_092975267.1, WP_092975270.1